# Phosphotransferase system (PTS) - Anaeromyxobacter dehalogenans 2CP-C
KEGG pathway ade02060
Organism: Anaeromyxobacter dehalogenans 2CP-C (Prokaryotes > Bacteria > Myxococcota > Anaeromyxobacter)
Genes are placed on KEGG's reference pathway by orthology. The organism may not use every step.
Class: Environmental Information Processing > Membrane transport

Interactions and regulation (reference wiring, genes placed by orthology)
* Key: -> activation, -| inhibition, => induced expression, =| repressed expression, --- binding, -+- dissociation, ..> indirect effect, -/- lost interaction, ... state change.
* Adeh_0153 [ptsI] -> Adeh_0152 [ptsH] (phosphorylation)
* Adeh_0152 [ptsH] -> the complex of Adeh_0151 [manZ] + Adeh_0148 [manXa] (phosphorylation)
* The complex of Adeh_0151 [manZ] + Adeh_0148 [manXa] is linked to D-Mannose 6-phosphate (relation type not given)
* D-Mannose is linked to the complex of Adeh_0151 [manZ] + Adeh_0148 [manXa] (relation type not given)
* Nitrogen is linked to Adeh_3653 [ptsN]/Adeh_4165 [ptsN] (relation type not given)

Genes
* Adeh_0153: phosphoenolpyruvate--protein phosphotransferase [K08483; EC 2.7.3.9]
* Adeh_0152: HPrNtr [K02784]
* Adeh_0148: phosphotransferase system, fructose subfamily IIA component [K02793; EC 2.7.1.191]
* Adeh_0151: PTS system IID component, Man family [K02796]
* Adeh_3653: putative PTS IIA-like nitrogen-regulatory protein PtsN [K02806; EC 2.7.1.-]
* Adeh_4165: putative PTS IIA-like nitrogen-regulatory protein PtsN [K02806; EC 2.7.1.-]
